One subsystem of SRR9275068.asm1 (Gibbons-Lab/2021_microbiome_course_data), a genome-scale metabolic model of an organism or community that the file does not name: 3 reactions and 1 gene.
The model file names no subsystems; reactions are grouped by the subsystem or pathway that their identifiers have in BiGG, VMH, KEGG or MetaCyc, so a group may be only a fragment of its pathway.

1. Adenylate kinase (d form)
   DAMP + DATP <-> 2 DADP  (cytosol)
   Genes: k141_37_2
   MetaNetX MNXR95454

2. Adenylate kinase
   CMP + CTP <-> 2 CDP  (cytosol)
   Genes: k141_37_2
   MetaNetX MNXR96876

3. Adenylate kinase
   CTP + DCMP <-> CDP + DCDP  (cytosol)
   Genes: k141_37_2
   MetaNetX MNXR97054

Subsystem: Nucleotides